76856.6 (emmamglass/PATHGENN): Pyrimidine metabolism
Organism: Fusobacterium nucleatum subsp. nucleatum
26 reactions and 30 genes.
The model file names no subsystems; reactions are grouped by the subsystem or pathway that their identifiers have in BiGG, VMH, KEGG or MetaCyc, so a group may be only a fragment of its pathway.
Identifiers like fnu:FN0427 are KEGG genes, often of other species, which seem to stand in for this genome's matching genes.

1. OPRT (rxn38243_c), EC 2.4.2.10
   Orotidylic acid + PPi + H+ <=> Orotate + PRPP  (cytosol)
   Genes: fnu:FN0427

2. UMP diphosphorylase (rxn29942_c), EC 2.4.2.9
   Uracil + PRPP => PPi + H+ + UMP  (cytosol)
   Genes: fnu:FN0483 or fnu:FN0418

3. Ump Kinase (rxn32095_c), EC 2.7.4.14, 2.7.4.22, 2.7.4.4
   UMP + ATP + H+ <=> UDP + ADP  (cytosol)
   Genes: fnu:FN1607 or fnu:FN1622

4. (S)-Dihydroorotate:Nad+ Oxidoreductase (rxn01361_c), EC 1.3.1.14, 1.3.3.2
   S-Dihydroorotate + NAD <=> NADH + H+ + Orotate  (cytosol)
   Genes: oih:OB1493 or fnu:FN0424

5. CARBPSYN-RXN (rxn38060_c), EC 6.3.5.5
   H2CO3 + H2O + 2 ATP + L-Glutamine => 2 ADP + Phosphate + L-Glutamate + 2 H+ + Carbamoylphosphate  (cytosol)
   Genes: fnu:FN0422 or fnu:FN0421

6. ASPCARBTRANS-RXN (rxn35448_c), EC 2.1.3.2
   L-Aspartate + Carbamoylphosphate => Phosphate + N-Carbamoyl-L-aspartate + H+  (cytosol)
   Genes: fnu:FN0419

7. Dihydroorotase (rxn35449_c), EC 3.5.2.3
   H+ + N-Carbamoyl-L-aspartate <=> H2O + S-Dihydroorotate  (cytosol)
   Genes: fnu:FN0420

8. 3-Hydroxypropionate:Nadp+ Oxidoreductase (rxn16149_c), EC 1.1.1.-, 1.1.1.298
   Hydracrylic acid + NADP <=> 3-Oxopropanoate + NADPH + H+  (cytosol)
   Genes: amyt:AMYT_0392 or fus:HMPREF0409_00115

9. Dutp Pyrophosphatase (rxn32257_c), EC 3.6.1.19, 3.6.1.23
   dUTP + H2O => dUMP + PPi + 2 H+  (cytosol)
   Genes: ntr:B0W44_04475 or cst:CLOST_0588 or fnu:FN1028

10. Dcmp Aminohydrolase (rxn31917_c), EC 3.5.4.12
   H2O + H+ + dCMP <=> NH3 + dUMP  (cytosol)
   Genes: fnu:FN1902

11. ATP:dUMP phosphotransferase (rxn30447_c), EC 2.7.4.4, 2.7.4.9
   ATP + H+ + dUMP <=> ADP + dUDP  (cytosol)
   Genes: fnu:FN1323

12. 2'-Deoxyuridine 5'-diphosphate:oxidized-thioredoxin (rxn30431_c), EC 1.17.4.1
   trdrd + UDP <=> dUDP + trdox + H2O  (cytosol)
   Genes: fnu:FN0102 or fne:FSDG_01388 or psor:RSJ16_14285

13. 2'-Deoxycytidine diphosphate:oxidized-thioredoxin 2'-oxidoreductase (rxn30430_c), EC 1.17.4.1
   CDP + trdrd <=> H2O + dCDP + trdox  (cytosol)
   Genes: fnu:FN0102 or fne:FSDG_01388 or psor:RSJ16_14285

14. Cytidylate Kinase (rxn28376_c), EC 2.7.4.14, 2.7.4.25
   dCMP + ATP + H+ <=> dCDP + ADP  (cytosol)
   Genes: fnu:FN1607

15. Thioredoxin Reductase (Nadph) (rxn32758_c), EC 1.6.4.5, 1.8.1.9
   NADPH + H+ + trdox <=> NADP + trdrd  (cytosol)
   Genes: fnu:FN1984 or fnu:FN1163 or tsm:ASU32_13775

16. 2'-Deoxyuridine 5'-Triphosphate:Oxydized-Thioredoxin 2'-Oxidoreductase (rxn05235_c), EC 1.17.4.2
   CTP + trdrd => H2O + dCTP + trdox  (cytosol)

17. 5,10-Methylenetetrahydrofolate:dUMP C-methyltransferase (rxn32556_c), EC 2.1.1.45
   5-10-Methylenetetrahydrofolate + dUMP => dTMP + Dihydrofolate  (cytosol)
   Genes: fnu:FN0240

18. Thymidylate Kinase (rxn33672_c), EC 2.7.4.12, 2.7.4.13, 2.7.4.9
   dTMP + ATP + H+ <=> dTDP + ADP  (cytosol)
   Genes: fnu:FN1323

19. Atp:Dtdp Phosphotransferase (rxn01512_c), EC 2.7.4.6
   ATP + dTDP => TTP + ADP  (cytosol)

20. Cytidylate Kinase (rxn27766_c), EC 2.7.4.14, 2.7.4.25
   ATP + CMP + H+ <=> CDP + ADP  (cytosol)
   Genes: fnu:FN1607

21. ODCase (rxn38244_c), EC 4.1.1.23
   H+ + Orotidylic acid => CO2 + UMP  (cytosol)
   Genes: fnu:FN0426

22. CTP synthase (rxn33242_c), EC 6.3.4.2
   UTP + H2O + ATP + L-Glutamine => ADP + Phosphate + L-Glutamate + CTP + 2 H+  (cytosol)
   Genes: hhm:BN341_18130

23. Utp:Ammonia Ligase (Adp-Forming) (rxn32058_c), EC 6.3.4.2
   ATP + NH3 + UTP => ADP + Phosphate + CTP + 2 H+  (cytosol)
   Genes: hhm:BN341_18130

24. deoxyuridine:orthophosphate 2-deoxy-D-ribosyltransferase (rxn01799_c), EC 2.4.2.1, 2.4.2.23, 2.4.2.3
   Deoxyuridine + Phosphate <=> Uracil + deoxyribose-1-phosphate  (cytosol)
   Genes: fnu:FN0435 or apv:Apar_0977

25. 5-Methylcytosine aminohydrolase (rxn01025_c), EC 3.5.4.1
   5-Methylcytosine + H2O + H+ <=> Thymine + NH3  (cytosol)
   Genes: loki:Lokiarch_40350

26. Cytosine aminohydrolase (rxn00717_c), EC 3.5.4.1
   Cytosine + H2O + H+ => NH3 + Uracil  (cytosol)
   Genes: loki:Lokiarch_40350

Genes: fnu:FN0419, fnu:FN0427, fnu:FN0422, fnu:FN0421, amyt:AMYT_0392, fus:HMPREF0409_00115, ntr:B0W44_04475, cst:CLOST_0588, fnu:FN1028, fnu:FN1607, fnu:FN1622, oih:OB1493, fnu:FN0424, fnu:FN0483, fnu:FN0418, fnu:FN0102, fne:FSDG_01388, psor:RSJ16_14285, fnu:FN0426, fnu:FN1902, fnu:FN1323, fnu:FN0420, fnu:FN1984, fnu:FN1163, tsm:ASU32_13775, hhm:BN341_18130, fnu:FN0435, apv:Apar_0977, fnu:FN0240, loki:Lokiarch_40350